A KEGG organism pathway
Organism: Ascidia mentula (solitary sea squirt)
The steps and any description are KEGG's general ones. This genome's genes are matched to them by orthology.
Only part of this genome's gene assignments is listed here.

[Reactions]
dTMP => dTDP. ATP + dTMP <=> ADP + dTDP (R02094, EC 2.7.4.9). Catalysed by dTMP kinase: LOC145902796 (145902796).
IMP => Inosine. IMP + H2O <=> Inosine + Orthophosphate (R01126, EC 3.1.3.5). Catalysed by 5'-nucleotidase: LOC145905430 (145905430), LOC145913730 (145913730).
AMP => Adenosine. AMP + H2O <=> Adenosine + Orthophosphate (R00183, EC 3.1.3.5). Catalysed by 5'-nucleotidase: LOC145905430, LOC145913730.
Hypoxanthine => Xanthine. Hypoxanthine + NAD+ + H2O <=> Xanthine + NADH + H+ (R01768, EC 1.17.1.4). Catalysed by xanthine dehydrogenase/oxidase: LOC145895044 (145895044), LOC145895340 (145895340), LOC145895378 (145895378), LOC145895718 (145895718), LOC145895740 (145895740), LOC145901717 (145901717), LOC145901735 (145901735).
Hypoxanthine => Xanthine. Hypoxanthine + Oxygen + H2O <=> Xanthine + Hydrogen peroxide (R01769, EC 1.17.3.2). Catalysed by xanthine dehydrogenase/oxidase: LOC145895044, LOC145895340, LOC145895378, LOC145895718, LOC145895740, LOC145901717, LOC145901735.
GMP => Guanosine. GMP + H2O <=> Guanosine + Orthophosphate (R01227, EC 3.1.3.5). Catalysed by 5'-nucleotidase: LOC145905430, LOC145913730.
Hypoxanthine => IMP. IMP + Diphosphate <=> Hypoxanthine + 5-Phospho-alpha-D-ribose 1-diphosphate (R01132, EC 2.4.2.8). Catalysed by hypoxanthine phosphoribosyltransferase: LOC145895656 (145895656).
GMP => IMP. IMP + Ammonia + NADP+ <=> GMP + NADPH + H+ (R01134, EC 1.7.1.7). Catalysed by GMP reductase: LOC145913344 (145913344).
dGMP => Deoxyguanosine. dGMP + H2O <=> Deoxyguanosine + Orthophosphate (R01968, EC 3.1.3.5). Catalysed by 5'-nucleotidase: LOC145905430, LOC145913730.
Guanine => GMP. GMP + Diphosphate <=> Guanine + 5-Phospho-alpha-D-ribose 1-diphosphate (R01229, EC 2.4.2.8). Catalysed by hypoxanthine phosphoribosyltransferase: LOC145895656.
UMP => Uridine. UMP + H2O <=> Uridine + Orthophosphate (R00963, EC 3.1.3.5). Catalysed by 5'-nucleotidase: LOC145905430, LOC145913730.
Uridine => UMP. ATP + Uridine <=> ADP + UMP (R00964, EC 2.7.1.48). Catalysed by uridine kinase: LOC145904033 (145904033), LOC145912974 (145912974).
Uridine => UMP. GTP + Uridine <=> GDP + UMP (R00968, EC 2.7.1.48). Catalysed by uridine kinase: LOC145904033, LOC145912974.
CMP => Cytidine. CMP + H2O <=> Cytidine + Orthophosphate (R00511, EC 3.1.3.5). Catalysed by 5'-nucleotidase: LOC145905430, LOC145913730.
Cytidine => CMP. ATP + Cytidine <=> ADP + CMP (R00513, EC 2.7.1.48). Catalysed by uridine kinase: LOC145904033, LOC145912974.
Cytidine => CMP. GTP + Cytidine <=> GDP + CMP (R00517, EC 2.7.1.48). Catalysed by uridine kinase: LOC145904033, LOC145912974.
dUMP => dUDP. ATP + dUMP <=> ADP + dUDP (R02098, EC 2.7.4.9). Catalysed by dTMP kinase: LOC145902796.
dUMP => Deoxyuridine. dUMP + H2O <=> Deoxyuridine + Orthophosphate (R02102, EC 3.1.3.5). Catalysed by 5'-nucleotidase: LOC145905430, LOC145913730.
dCMP => Deoxycytidine. dCMP + H2O <=> Deoxycytidine + Orthophosphate (R01664, EC 3.1.3.5). Catalysed by 5'-nucleotidase: LOC145905430, LOC145913730.
dTMP => Thymidine. dTMP + H2O <=> Thymidine + Orthophosphate (R01569, EC 3.1.3.5). Catalysed by 5'-nucleotidase: LOC145905430, LOC145913730.
Xanthine => Xanthosine 5'-phosphate. Xanthosine 5'-phosphate + Diphosphate <=> Xanthine + 5-Phospho-alpha-D-ribose 1-diphosphate (R02142, EC 2.4.2.8). Catalysed by hypoxanthine phosphoribosyltransferase: LOC145895656.
Xanthosine 5'-phosphate => Xanthosine. Xanthosine 5'-phosphate + H2O <=> Xanthosine + Orthophosphate (R02719, EC 3.1.3.5). Catalysed by 5'-nucleotidase: LOC145905430, LOC145913730.
2'-Deoxyinosine 5'-phosphate => Deoxyinosine. 2'-Deoxyinosine 5'-phosphate + H2O <=> Deoxyinosine + Orthophosphate (R12958, EC 3.1.3.5). Catalysed by 5'-nucleotidase: LOC145905430, LOC145913730.
dAMP => Deoxyadenosine. dAMP + H2O <=> Deoxyadenosine + Orthophosphate (R02088, EC 3.1.3.5). Catalysed by 5'-nucleotidase: LOC145905430, LOC145913730.

The pathway described above: Nucleotide metabolism - Ascidia mentula (solitary sea squirt)
KEGG pathway amen01232
Class: Pathway map
